TBepimetabat3207Balanced (celawson87/reverseEcology): Phosphate metabolism|Glycerolipid and Glycerophospholipid Metabolism in Bacteria
Organism: an organism or community that the file does not name
16 reactions and 3 genes.

1. anteisoheptadecanoyl-1-acylglycerol-3-phosphate O-acyltransferase, EC 2.3.1.51
   1-anteisoheptadecanoyl-sn-glycerol 3-phosphate + fa12coa -> 1,2-dianteisoheptadecanoyl-sn-glycerol 3-phosphate + CoA  (cytoplasm)
   Genes: kb|g.236056.CDS.739 or kb|g.236056.CDS.839 or kb|g.236056.CDS.751

2. isohexadecanoyl-1-acylglycerol-3-phosphate O-acyltransferase, EC 2.3.1.51
   1-isohexadecanoyl-sn-glycerol 3-phosphate + fa6coa -> CoA + 1,2-diisohexadecanoyl-sn-glycerol 3-phosphate  (cytoplasm)
   Genes: kb|g.236056.CDS.739 or kb|g.236056.CDS.839 or kb|g.236056.CDS.751

3. 1-octadec-7-enoyl-sn-glycerol 3-phosphate O-acyltransferase (n-C18:1), EC 2.3.1.51
   1-octadec-11-enoyl-sn-glycerol 3-phosphate + Octadecenoyl-ACP -> ACP + 1,2-dioctadec-11-enoyl-sn-glycerol 3-phosphate  (cytoplasm)
   Genes: kb|g.236056.CDS.739 or kb|g.236056.CDS.839 or kb|g.236056.CDS.751

4. myristoyl-1-acylglycerol-3-phosphate O-acyltransferase, EC 2.3.1.51
   1-tetradecanoyl-sn-glycerol 3-phosphate + Myristoyl-CoA -> CoA + 1,2-ditetradecanoyl-sn-glycerol 3-phosphate  (cytoplasm)
   Genes: kb|g.236056.CDS.739 or kb|g.236056.CDS.839 or kb|g.236056.CDS.751

5. 1-tetradecanoyl-sn-glycerol 3-phosphate O-acyltransferase (n-C12:0), EC 2.3.1.51
   Dodecanoyl-ACP + 1-dodecanoyl-sn-glycerol 3-phosphate -> ACP + 1,2-didodecanoyl-sn-glycerol 3-phosphate  (cytoplasm)
   Genes: kb|g.236056.CDS.739 or kb|g.236056.CDS.839 or kb|g.236056.CDS.751

6. isoheptadecanoyl-1-acylglycerol-3-phosphate O-acyltransferase, EC 2.3.1.51
   fa11coa + 1-isoheptadecanoyl-sn-glycerol 3-phosphate -> CoA + 1,2-diisoheptadecanoyl-sn-glycerol 3-phosphate  (cytoplasm)
   Genes: kb|g.236056.CDS.739 or kb|g.236056.CDS.839 or kb|g.236056.CDS.751

7. palmitoyl-1-acylglycerol-3-phosphate O-acyltransferase, EC 2.3.1.51
   Palmitoyl-CoA + 1-hexadecanoyl-sn-glycerol 3-phosphate -> CoA + 1,2-dihexadecanoyl-sn-glycerol 3-phosphate  (cytoplasm)
   Genes: kb|g.236056.CDS.739 or kb|g.236056.CDS.839 or kb|g.236056.CDS.751

8. anteisopentadecanoyl-1-acylglycerol-3-phosphate O-acyltransferase, EC 2.3.1.51
   fa4coa + 1-anteisopentadecanoyl-sn-glycerol 3-phosphate -> CoA + 1,2-dianteisopentadecanoyl-sn-glycerol 3-phosphate  (cytoplasm)
   Genes: kb|g.236056.CDS.739 or kb|g.236056.CDS.839 or kb|g.236056.CDS.751

9. 1-hexadecanoyl-sn-glycerol 3-phosphate O-acyltransferase (n-C16:0), EC 2.3.1.51
   1-hexadecanoyl-sn-glycerol 3-phosphate + Palmitoyl-ACP -> ACP + 1,2-dihexadecanoyl-sn-glycerol 3-phosphate  (cytoplasm)
   Genes: kb|g.236056.CDS.739 or kb|g.236056.CDS.839 or kb|g.236056.CDS.751

10. isopentadecanoyl-1-acylglycerol-3-phosphate O-acyltransferase, EC 2.3.1.51
   fa3coa + 1-isopentadecanoyl-sn-glycerol 3-phosphate -> CoA + 1,2-diisopentadecanoyl-sn-glycerol 3-phosphate  (cytoplasm)
   Genes: kb|g.236056.CDS.739 or kb|g.236056.CDS.839 or kb|g.236056.CDS.751

11. 1-hexadec-7-enoyl-sn-glycerol 3-phosphate O-acyltransferase (n-C16:1), EC 2.3.1.51
   Hexadecenoyl-ACP + 1-hexadec-9-enoyl-sn-glycerol 3-phosphate -> ACP + 1,2-dihexadec-9-enoyl-sn-glycerol 3-phosphate  (cytoplasm)
   Genes: kb|g.236056.CDS.739 or kb|g.236056.CDS.839 or kb|g.236056.CDS.751

12. 1-octadecanoyl-sn-glycerol 3-phosphate O-acyltransferase (n-C18:0), EC 2.3.1.51
   Octadecanoyl-ACP + 1-octadecanoyl-sn-glycerol 3-phosphate -> ACP + 1,2-dioctadecanoyl-sn-glycerol 3-phosphate  (cytoplasm)
   Genes: kb|g.236056.CDS.739 or kb|g.236056.CDS.839 or kb|g.236056.CDS.751

13. 1-tetradec-7-enoyl-sn-glycerol 3-phosphate O-acyltransferase (n-C14:1), EC 2.3.1.51
   Tetradecenoyl-ACP + 1-tetradec-7-enoyl-sn-glycerol 3-phosphate -> ACP + 1,2-ditetradec-7-enoyl-sn-glycerol 3-phosphate  (cytoplasm)
   Genes: kb|g.236056.CDS.739 or kb|g.236056.CDS.839 or kb|g.236056.CDS.751

14. isotetradecanoyl-1-acylglycerol-3-phosphate O-acyltransferase, EC 2.3.1.51
   fa1coa + 1-isotetradecanoyl-sn-glycerol 3-phosphate -> CoA + 1,2-diisotetradecanoyl-sn-glycerol 3-phosphate  (cytoplasm)
   Genes: kb|g.236056.CDS.739 or kb|g.236056.CDS.839 or kb|g.236056.CDS.751

15. 1-tetradecanoyl-sn-glycerol 3-phosphate O-acyltransferase (n-C14:0), EC 2.3.1.51
   1-tetradecanoyl-sn-glycerol 3-phosphate + Myristoyl-ACP -> ACP + 1,2-ditetradecanoyl-sn-glycerol 3-phosphate  (cytoplasm)
   Genes: kb|g.236056.CDS.739 or kb|g.236056.CDS.839 or kb|g.236056.CDS.751

16. stearoyl-1-acylglycerol-3-phosphate O-acyltransferase, EC 2.3.1.51
   strcoa + 1-octadecanoyl-sn-glycerol 3-phosphate -> CoA + 1,2-dioctadecanoyl-sn-glycerol 3-phosphate  (cytoplasm)
   Genes: kb|g.236056.CDS.739 or kb|g.236056.CDS.839 or kb|g.236056.CDS.751

Genes: kb|g.236056.CDS.739, kb|g.236056.CDS.839, kb|g.236056.CDS.751